SB2B_base (Unsaif/metabolic_modelling_advancements): Arginine and proline metabolism
Organism: an organism or community that the file does not name
33 reactions and 38 genes.
The model file names no subsystems; reactions are grouped by the subsystem or pathway that their identifiers have in BiGG, VMH, KEGG or MetaCyc, so a group may be only a fragment of its pathway.

reaction | equation | compartment | EC | gene rule | PMID
ABTA: 4-aminobutyrate transaminase | 4-Aminobutanoate + 2-Oxoglutarate => L-Glutamate + Succinic semialdehyde | cytosol | 2.6.1.19 | WP_011760744.1 or WP_011761712.1 | -
ACGS: N-acetylglutamate synthase | Acetyl-CoA + L-Glutamate => N-Acetyl-L-glutamate + CoA + H+ | cytosol | 2.3.1.1 | WP_086015236.1 | -
ACGK: Acetylglutamate kinase | N-Acetyl-L-glutamate + ATP => N-Acetyl-L-glutamyl 5-phosphate + ADP | cytosol | 2.7.2.8 | WP_011758378.1 | -
AGPR: N-acetyl-g-glutamyl-phosphate reductase | N-Acetyl-L-glutamate 5-semialdehyde + NADP+ + Phosphate <=> N-Acetyl-L-glutamyl 5-phosphate + H+ + NADPH | cytosol | 1.2.1.38 | WP_041409622.1 | -
ACOTA: Acetylornithine transaminase | N2-Acetyl-L-ornithine + 2-Oxoglutarate <=> N-Acetyl-L-glutamate 5-semialdehyde + L-Glutamate | cytosol | 2.6.1.11 | WP_011759743.1 or WP_011761118.1 | -
NACODA: N-acetylornithine deacetylase | N-Acetyl-L-glutamate 5-semialdehyde + H2O => Acetate + L-Glutamate 5-semialdehyde | cytosol | - | WP_011758376.1 | -
G5SADs: L-glutamate 5-semialdehyde dehydratase (spontaneous) | L-Glutamate 5-semialdehyde => 1-Pyrroline-5-carboxylate + H+ + H2O | cytosol | - | none (spontaneous) | -
P5CD: 1-pyrroline-5-carboxylate dehydrogenase | 1-Pyrroline-5-carboxylate + 2 H2O + NAD+ => L-Glutamate + H+ + NADH | cytosol | 1.5.1.12 | WP_011760784.1 | -
GLU5K: Glutamate 5-kinase | ATP + L-Glutamate => ADP + L-Glutamate 5-phosphate | cytosol | 2.7.2.11 | WP_011760625.1 | -
G5SD: Glutamate-5-semialdehyde dehydrogenase | L-Glutamate 5-phosphate + H+ + NADPH => L-Glutamate 5-semialdehyde + NADP+ + Phosphate | cytosol | 1.2.1.41 | WP_011760624.1 | -
P5CR: Pyrroline-5-carboxylate reductase | 1-Pyrroline-5-carboxylate + 2 H+ + NADPH => NADP+ + L-Proline | cytosol | 1.5.1.2 | WP_011760588.1 | -
PROD2: Proline dehydrogenase | FAD + L-Proline => 1-Pyrroline-5-carboxylate + FADH2 + H+ | cytosol | 1.5.99.8 | WP_011760784.1 | -
SSALx: Succinate-semialdehyde dehydrogenase (NAD) | H2O + NAD+ + Succinic semialdehyde => 2 H+ + NADH + Succinate | cytosol | 1.2.1.24 | WP_011760745.1 | -
SSALy: Succinate-semialdehyde dehydrogenase (NADP) | H2O + NADP+ + Succinic semialdehyde => 2 H+ + NADPH + Succinate | cytosol | 1.2.1.79 | WP_011759644.1 or WP_011760745.1 | -
ACODA: Acetylornithine deacetylase | N2-Acetyl-L-ornithine + H2O => Acetate + Ornithine | cytosol | 3.5.1.16 | WP_011758376.1 | -
OCBT: Ornithine carbamoyltransferase | Carbamoyl phosphate + Ornithine <=> L-Citrulline + H+ + Phosphate | cytosol | 2.1.3.3 | WP_011758379.1 | -
ARGSS: Argininosuccinate synthase | L-Aspartate + ATP + L-Citrulline => AMP + N(omega)-(L-Arginino)succinate + H+ + Diphosphate | cytosol | 6.3.4.5 | WP_011758380.1 or WP_011758381.1 | -
ARGSL: Argininosuccinate lyase | N(omega)-(L-Arginino)succinate <=> L-Arginine + Fumarate | cytosol | 4.3.2.1 | WP_011758381.1 | -
ARGDC: Arginine decarboxylase | L-Arginine + H+ => Agmatine + CO2 | cytosol | 4.1.1.19 | WP_011760076.1 | -
AST: Arginine succinyltransferase | L-Arginine + Succinyl-CoA => CoA + H+ + N2-Succinyl-L-arginine | cytosol | 2.3.1.109 | WP_011759742.1 or WP_011761117.1 | -
SADH: Succinylarginine dihydrolase | 2 H+ + 2 H2O + N2-Succinyl-L-arginine => CO2 + 2 Ammonium + N2-Succinyl-L-ornithine | cytosol | 3.5.3.23 | WP_011759436.1 or WP_011759743.1 | -
SOTA: Succinylornithine transaminase | 2-Oxoglutarate + N2-Succinyl-L-ornithine => L-Glutamate + N2-Succinyl-L-glutamate 5-semialdehyde | cytosol | 2.6.1.81 | WP_011759743.1 or WP_011761118.1 | -
SGSAD: Succinylglutamic semialdehyde dehydrogenase | H2O + NAD+ + N2-Succinyl-L-glutamate 5-semialdehyde => 2 H+ + NADH + N2-Succinyl-L-glutamate | cytosol | 1.2.1.71 | WP_011759741.1 or WP_011761116.1 | -
SGDS: Succinylglutamate desuccinylase | H2O + N2-Succinyl-L-glutamate => L-Glutamate + Succinate | cytosol | 3.5.1.96 | WP_011759822.1 | -
ORNCD: Ornithine cyclodeaminase | Ornithine => Ammonium + L-Proline | cytosol | 4.3.1.12 | WP_011760718.1 | -
ORNDC: Ornithine Decarboxylase | H+ + Ornithine => CO2 + Putrescine | cytosol | 4.1.1.17 | WP_011758530.1 or WP_011761441.1 | -
PTRCTA: Putrescine Transaminase | 2-Oxoglutarate + Putrescine => 4-Aminobutanal + L-Glutamate | cytosol | 2.6.1.82 | - | -
SPMS: Spermidine synthase | S-Adenosylmethioninamine + Putrescine => 5-Methylthioadenosine + H+ + Spermidine | cytosol | 2.5.1.16 | WP_011760077.1 or WP_011760774.1 | -
MTAN: Methylthioadenosine nucleosidase | 5-Methylthioadenosine + H2O => 5-Methylthio-D-ribose + Adenine | cytosol | 3.2.2.9 | WP_041409683.1 | -
ADMDC: Adenosylmethionine decarboxylase | S-Adenosyl-L-methionine + H+ => S-Adenosylmethioninamine + CO2 | cytosol | 4.1.1.50 | WP_011760075.1 | -
AMPTASEPG: Aminopeptidase (pro-gly) | H2O + L-Prolinylglycine => Glycine + L-Proline | cytosol | - | WP_011758912.1 or WP_011759701.1 or WP_011760628.1 or WP_086015239.1 | -
ARGDCpp: Arginine decarboxylase | L-Arginine + H+ => Agmatine + CO2 | periplasm | 4.1.1.19 | WP_011760076.1 | -
CBPS: Carbamoyl-phosphate synthase (glutamine-hydrolysing) | 2 ATP + L-Glutamine + H2O + Bicarbonate => 2 ADP + Carbamoyl phosphate + L-Glutamate + 2 H+ + Phosphate | cytosol | 6.3.5.5 | WP_011758957.1 or WP_011760612.1 or WP_011760613.1 or (WP_011760612.1 and WP_011760613.1) | -